# Cardiolipin Biosynthesis CL(i-13:0/a-15:0/i-17:0/i-17:0) (SMP0055795, PW056712)

Organism: Homo sapiens
Category: Disease

## Summary
Cardiolipin (CL) is an important component of the inner mitochondrial membrane where it constitutes about 20% of the total lipid composition. It is essential for the optimal function of numerous enzymes that are involved in mitochondrial energy metabolism. (Wikipedia) Cardiolipin biosynthesis occurs mainly in the mitochondria, but there also exists an alternative synthesis route for CDP-diacylglycerol that takes place in the endoplasmic reticulum. This second route may supplement this pathway. All membrane-localized enzymes are coloured dark green in the image. First, dihydroxyacetone phosphate (or glycerone phosphate) from glycolysis is used by the cytosolic enzyme glycerol-3-phosphate dehydrogenase [NAD(+)] to synthesize sn-glycerol 3-phosphate. Second, the mitochondrial outer membrane enzyme glycerol-3-phosphate acyltransferase esterifies an acyl-group to the sn-1 position of sn-glycerol 3-phosphate to form 1-acyl-sn-glycerol 3-phosphate (lysophosphatidic acid or LPA). Third, the enzyme 1-acyl-sn-glycerol-3-phosphate acyltransferase converts LPA into phosphatidic acid (PA or 1,2-diacyl-sn-glycerol 3-phosphate) by esterifying an acyl-group to the sn-2 position of the glycerol backbone. PA is then transferred to the inner mitochondrial membrane to continue cardiolipin synthesis. Fourth, magnesium-dependent phosphatidate cytidylyltransferase catalyzes the conversion of PA into CDP-diacylglycerol. Fifth, CDP-diacylglycerol--glycerol-3-phosphate 3-phosphatidyltransferase synthesizes phosphatidylglycerophosphate (PGP). Sixth, phosphatidylglycerophosphatase and protein-tyrosine phosphatase dephosphorylates PGP to form phosphatidylglycerol (PG). Last, cardiolipin synthase catalyzes the synthesis of cardiolipin by transferring a phosphatidyl group from a second CDP-diacylglycerol to PG. It requires a divalent metal cation cofactor. Newly synthesized cardiolipins undergo remodeling, a process carried out by the enzyme tafazzin. A mutated tafazzin gene disrupts this post-synthetic remodeling and causes Barth syndrome (BTHS), an X-linked human disease (PMID: 16973164). BTHS patients seem to lack acyl specificity and consequently, many potential cardiolipin species can exist (PMID: 16226238).

## Steps
1. NADH + Dihydroxyacetone phosphate + Hydrogen Ion => NAD + Glycerol 3-phosphate; enzyme: Glycerol-3-phosphate dehydrogenase [NAD(+)], cytoplasmic (GPD1)
2. Isotridecanoyl-CoA + Glycerol 3-phosphate => Coenzyme A + LPA(i-13:0/0:0); enzyme: Glycerol-3-phosphate acyltransferase 1, mitochondrial (GPAM)
3. LPA(i-13:0/0:0) + Anteisopentadecanoyl-CoA => Coenzyme A + PA(i-13:0/a-15:0); enzyme: 1-acyl-sn-glycerol-3-phosphate acyltransferase epsilon (AGPAT5)
4. Cytidine triphosphate + PA(i-13:0/a-15:0) => CDP-DG(i-13:0/a-15:0) + Pyrophosphate; enzyme: Phosphatidate cytidylyltransferase 2 (CDS2); EC 2.7.7.41
5. CDP-DG(i-13:0/a-15:0) + Glycerol 3-phosphate => PGP(i-13:0/a-15:0) + Cytidine monophosphate; enzyme: CDP-diacylglycerol--glycerol-3-phosphate 3-phosphatidyltransferase, mitochondrial (PGS1); EC 2.7.8.5
6. PGP(i-13:0/a-15:0) + Water => PG(i-13:0/a-15:0) + Phosphate; enzyme: Phosphatidylglycerophosphatase and protein-tyrosine phosphatase 1 (PTPMT1)
7. CDP-DG(i-17:0/i-17:0) + PG(i-13:0/a-15:0) => Cytidine monophosphate + CL(i-13:0/a-15:0/i-17:0/i-17:0); enzyme: Cardiolipin synthase (CRLS1)

## Linked pathways
Glycolysis via Dihydroxyacetone phosphate

## Proteins
Phosphatidate cytidylyltransferase 2 (CDS2, O95674); Cardiolipin synthase (CRLS1, Q9UJA2); CDP-diacylglycerol--glycerol-3-phosphate 3-phosphatidyltransferase, mitochondrial (PGS1, Q32NB8); Glycerol-3-phosphate acyltransferase 1, mitochondrial (GPAM, Q9HCL2); Glycerol-3-phosphate dehydrogenase [NAD(+)], cytoplasmic (GPD1, P21695); Phosphatidylglycerophosphatase and protein-tyrosine phosphatase 1 (PTPMT1, Q8WUK0); 1-acyl-sn-glycerol-3-phosphate acyltransferase epsilon (AGPAT5, Q9NUQ2)

## Metabolites
Anteisopentadecanoyl-CoA; CDP-DG(i-13:0/a-15:0); CDP-DG(i-17:0/i-17:0); CL(i-13:0/a-15:0/i-17:0/i-17:0); Coenzyme A; Cytidine monophosphate; Cytidine triphosphate; Dihydroxyacetone phosphate; Glycerol 3-phosphate; Hydrogen Ion; Isotridecanoyl-CoA; LPA(i-13:0/0:0); NAD; NADH; PA(i-13:0/a-15:0); PG(i-13:0/a-15:0); PGP(i-13:0/a-15:0); Phosphate; Pyrophosphate; Water

## References
PMID 16678169, PMID 21173190, PMID 22409430, PMID 18238778, PMID 16460752, PMID 24549054, PMID 7772607, PMID 14702039, PMID 17974005